One subsystem of AGORA2 Escherichia coli 90 0091, a genome-scale metabolic model of Escherichia coli 90 0091, version 2.01: 5 reactions and 6 genes.

- Dimethylallyl diphosphate + Isopentenyl diphosphate -> Geranyl diphosphate + Diphosphate in the cytosol. Dimethylallyltranstransferase (EC 2.5.1.1), encoded by (BC08_RS23055 or WP_001047341.1) and (WP_000347215.1 or BC08_RS03850) and unknown genes. Rhea 22411; KEGG R01658; MetaNetX MNXR97512.
- Geranyl diphosphate + Isopentenyl diphosphate -> Farnesyl diphosphate + Diphosphate in the cytosol. Geranyltranstransferase (EC 2.5.1.10), encoded by ((WP_000347215.1 or BC08_RS03850) and (BC08_RS23055 or WP_001047341.1) and unknown genes or (WP_000347215.1 or BC08_RS03850). Rhea 19364; KEGG R02003; MetaNetX MNXR99634.
- Farnesyl diphosphate + Isopentenyl diphosphate -> 2-trans,6-trans,10-trans-geranylgeranyl diphosphate(3-) + Diphosphate in the cytosol. Farnesyltranstransferase (EC 2.5.1.29), encoded by WP_001047341.1 or BC08_RS23055. MetaNetX MNXR55435.
- Farnesyl diphosphate + Isopentenyl diphosphate -> Diphosphate + trans,trans,cis-Geranylgeranyl diphosphate in the cytosol. Farnesyltranstransferase (Trans, Trans, Cis-Geranylgeranyl Diphosphate-Generating) (EC 2.5.1.-), encoded by BC08_RS02375. MetaNetX MNXR99666.
- H+ + NADH + O2 + squalene -> (S)-2,3-epoxysqualene + H2O + NAD+ in the cytosol. Squalene epoxidase (nad[c]), encoded by WP_000649829.1. MetaNetX MNXR4898.

Genes: BC08_RS23055, WP_001047341.1, WP_000347215.1, BC08_RS03850, BC08_RS02375, WP_000649829.1

Subsystem: Cholesterol metabolism